Reactions with no subsystem in an organism or community that the file does not name (part 5 of 8)
Subsystem of model_updatedBiggDatabase (BioSystemsUM/bit-analysis), a genome-scale metabolic model of an organism or community that the file does not name. It holds 1088 reactions and 515 genes.

512. h c+h2o c+2mp2coa c⇌hibcoa c (ECOAH2c__cytop), EC 4.2.1.17
   h c H+ + 2mp2coa c 2-Methylprop-2-enoyl-CoA + h2o c H2O H2O <=> hibcoa c S 3 Hydroxyisobutyryl CoA C25H38N7O18P3S  (cytosol)
   Genes: NP_217002 or NP_215420 or NP_215586 or NP_215658 or NP_215486 or NP_215657 or NP_218033 or NP_217347 or NP_214736 or NP_218291 or NP_217555 or NP_217195

513. h2o c+hibcoa c→coa c+2.0h c+3hmp c (HIBHr__cytop), EC 3.1.2.4
   h2o c H2O H2O + hibcoa c S 3 Hydroxyisobutyryl CoA C25H38N7O18P3S => 2 h c H+ + 3hmp c 3-Hydroxy-2-methylpropanoate + coa c Coenzyme A  (cytosol)

514. nad c+3hmp c→h c+nadh c+2mop c (HIBD__cytop)
   3hmp c 3-Hydroxy-2-methylpropanoate + nad c Nicotinamide adenine dinucleotide => h c H+ + nadh c Nicotinamide adenine dinucleotide - reduced + 2mop c 2-Methyl-3-oxopropanoate  (cytosol)
   Genes: NP_215265 or NP_215284

515. h c+nadh c+t3c9palmeACP c→hdeACP c+nad c (EAR161x__cytop), EC 1.3.1.9
   h c H+ + nadh c Nicotinamide adenine dinucleotide - reduced + t3c9palmeACP c Trans-3-cis-9-palmitoleoyl-[acyl-carrier protein] => hdeACP c Cis-hexadec-9-enoyl-[acyl-carrier protein] (n-C16:1) + nad c Nicotinamide adenine dinucleotide  (cytosol)
   Genes: NP_215283 or NP_216000

516. 3hbcoa c+nad c→aacoa c+h c+nadh c (HACD1i__cytop), EC 1.1.1.35
   3hbcoa c (S)-3-Hydroxybutanoyl-CoA + nad c Nicotinamide adenine dinucleotide => h c H+ + nadh c Nicotinamide adenine dinucleotide - reduced + aacoa c Acetoacetyl-CoA  (cytosol)
   Genes: NP_215375

517. aacoa c+coa c→2.0accoa c (KAT1__cytop), EC 2.3.1.9
   aacoa c Acetoacetyl-CoA + coa c Coenzyme A => 2 accoa c Acetyl-CoA  (cytosol)
   Genes: NP_218073 or NP_218063 or NP_215374 or NP_215839 or NP_214757 or NP_215590

518. accoa c+h c+malACP c→actACP c+co2 c+coa c (KAS15__cytop), EC 2.3.1.180
   accoa c Acetyl-CoA + h c H+ + malACP c Malonyl-[acyl-carrier protein] => actACP c Acetoacetyl-ACP + co2 c CO2 CO2 + coa c Coenzyme A  (cytosol)
   Genes: NP_215047

519. coa c+2maacoa c→accoa c+ppcoa c (MACCOAT__cytop), EC 2.3.1.9, 2.3.1.16
   2maacoa c 2-Methyl-3-acetoacetyl-CoA + coa c Coenzyme A => accoa c Acetyl-CoA + ppcoa c Propanoyl-CoA  (cytosol)
   Genes: NP_218073 or NP_218063 or NP_215374 or NP_215839 or NP_214757 or NP_215590

520. accoa c+17.0h c+6.0malcoa c+12.0nadph c→6.0co2 c+7.0coa c+5.0h2o c+12.0nadp c+ttdca c (KAS2__cytop), EC 2.3.1.41
   accoa c Acetyl-CoA + 17 h c H+ + 12 nadph c Nicotinamide adenine dinucleotide phosphate - reduced + 6 malcoa c Malonyl CoA C24H33N7O19P3S => 6 co2 c CO2 CO2 + 12 nadp c Nicotinamide adenine dinucleotide phosphate + ttdca c Tetradecanoate (n-C14:0) + 5 h2o c H2O H2O + 7 coa c Coenzyme A  (cytosol)

521. coa c+nad c+mmalsa S c→co2 c+nadh c+ppcoa c (MMSDHir__cytop)
   mmalsa S c S Methylmalonate semialdehyde C4H5O3 + nad c Nicotinamide adenine dinucleotide + coa c Coenzyme A => nadh c Nicotinamide adenine dinucleotide - reduced + co2 c CO2 CO2 + ppcoa c Propanoyl-CoA  (cytosol)
   Genes: NP_215267 or YP_177953 or NP_214972 or NP_214737 or NP_215282 or NP_214748 or NP_214661 or NP_216247 or NP_217374

522. aact c+h c+nadh c⇌appl c+nad c (APPLDHr__cytop), EC 2.3.1.37, 1.1.1.75
   h c H+ + nadh c Nicotinamide adenine dinucleotide - reduced + aact c Aminoacetone <=> nad c Nicotinamide adenine dinucleotide + appl c 1-Aminopropan-2-ol  (cytosol)

523. h2o c+nad c→adprib c+h c+ncam c (NADN__cytop), EC 3.2.2.6, 3.2.2.5
   nad c Nicotinamide adenine dinucleotide + h2o c H2O H2O => ncam c Nicotinamide + h c H+ + adprib c ADPribose C15H21N5O14P2  (cytosol)

524. h c+5d4dglcr c→co2 c+h2o c+25dop c (D4DGCD__cytop)
   h c H+ + 5d4dglcr c 5 Dehydro 4 deoxy D glucarate C6H6O7 => co2 c CO2 CO2 + h2o c H2O H2O + 25dop c 2 5 Dioxopentanoate C5H5O4  (cytosol)
   Genes: NP_217269

525. 2.0h c+2.0o2s c⇌h2o2 c+o2 c (SPODM__cytop), EC 1.15.1.1
   2 h c H+ + 2 o2s c Superoxide anion => h2o2 c Hydrogen peroxide + o2 c O2 O2  (cytosol)
   Genes: NP_218363 Closed in the default model.

526. h c+malACP c+ocACP c→3odecACP c+ACP c+co2 c (3OAS100__cytop), EC 2.3.1.86
   ocACP c Octanoyl-ACP (n-C8:0ACP) + h c H+ + malACP c Malonyl-[acyl-carrier protein] => co2 c CO2 CO2 + ACP c Acyl carrier protein + 3odecACP c 3-Oxodecanoyl-[acyl-carrier protein]  (cytosol)
   Genes: NP_216761 or NP_216762 or NP_215696

527. h c+nadph c+tmrs2eACP c→myrsACP c+nadp c (EAR140y__cytop), EC 2.3.1.86
   h c H+ + nadph c Nicotinamide adenine dinucleotide phosphate - reduced + tmrs2eACP c Trans-Tetradec-2-enoyl-[acyl-carrier protein] => nadp c Nicotinamide adenine dinucleotide phosphate + myrsACP c Myristoyl-ACP (n-C14:0ACP)  (cytosol)
   Genes: NP_215283 or NP_216000

528. h c+malACP c+myrsACP c→3opalmACP c+ACP c+co2 c (3OAS160__cytop), EC 2.3.1.86
   h c H+ + malACP c Malonyl-[acyl-carrier protein] + myrsACP c Myristoyl-ACP (n-C14:0ACP) => co2 c CO2 CO2 + 3opalmACP c 3-Oxohexadecanoyl-[acyl-carrier protein] + ACP c Acyl carrier protein  (cytosol)
   Genes: NP_216761 or NP_216762 or NP_215696

529. h c+nadph c+uaccg c→nadp c+uamr c (UAPGR__cytop), EC 1.3.1.98
   h c H+ + nadph c Nicotinamide adenine dinucleotide phosphate - reduced + uaccg c UDP-N-acetyl-3-O-(1-carboxyvinyl)-D-glucosamine => uamr c UDP-N-acetylmuramate + nadp c Nicotinamide adenine dinucleotide phosphate  (cytosol)
   Genes: NP_214996

530. LalaDgluMdap c+atp c+uamr c→adp c+h c+pi c+ugmd c (UM3PL__cytop)
   uamr c UDP-N-acetylmuramate + LalaDgluMdap c L-alanine-D-glutamate-meso-2,6-diaminoheptanedioate + atp c ATP C10H12N5O13P3 => pi c Phosphate + adp c ADP C10H12N5O10P2 + h c H+ + ugmd c UDP-N-acetylmuramoyl-L-alanyl-D-gamma-glutamyl-meso-2,6-diaminopimelate  (cytosol)
   Genes: NP_216668

531. akg c+h c→co2 c+sucsal c (OXGDC__cytop), EC 4.1.1.71
   akg c 2-Oxoglutarate + h c H+ => sucsal c Succinic semialdehyde + co2 c CO2 CO2  (cytosol)
   Genes: NP_215069

532. h2o c+nad c+sucsal c→2.0h c+nadh c+succ c (SSALx__cytop), EC 1.2.1.24, 1.2.1.16
   sucsal c Succinic semialdehyde + nad c Nicotinamide adenine dinucleotide + h2o c H2O H2O => 2 h c H+ + nadh c Nicotinamide adenine dinucleotide - reduced + succ c Succinate  (cytosol)
   Genes: NP_215267 or YP_177953 or NP_214972 or NP_214737 or NP_215282 or NP_214748 or NP_216247 or NP_217374

533. h c+nadph c+o2 c+tdcoa c→2.0h2o c+nadp c+tdecoa c (DESAT14__cytop), EC 1.14.19.1
   h c H+ + nadph c Nicotinamide adenine dinucleotide phosphate - reduced + tdcoa c Tetradecanoyl-CoA (n-C14:0CoA) + o2 c O2 O2 => tdecoa c Tetradecenoyl-CoA (n-C14:1CoA) + nadp c Nicotinamide adenine dinucleotide phosphate + 2 h2o c H2O H2O  (cytosol)

534. h2o c+tdecoa c→coa c+h c+ttdcea c (FACOAE141__cytop)
   tdecoa c Tetradecenoyl-CoA (n-C14:1CoA) + h2o c H2O H2O => h c H+ + ttdcea c Tetradecenoate (n-C14:1) + coa c Coenzyme A  (cytosol)
   Genes: NP_216134 or NP_217121

535. accoa c+tdcoa c⇌3ohdcoa c+coa c (ACACT7r__cytop), EC 2.3.1.9, 2.3.1.155, 2.3.1.16
   accoa c Acetyl-CoA + tdcoa c Tetradecanoyl-CoA (n-C14:0CoA) <=> 3ohdcoa c 3-Oxohexadecanoyl-CoA + coa c Coenzyme A  (cytosol)
   Genes: NP_218073 or NP_218063 or NP_215374 or NP_215839 or NP_214757 or NP_215590

536. akg c+coa c+nad c→co2 c+nadh c+succoa c (AKGDH__cytop), EC 2.3.1.61, 1.2.4.2, 1.2.1.52, 1.8.1.4
   akg c 2-Oxoglutarate + nad c Nicotinamide adenine dinucleotide + coa c Coenzyme A => nadh c Nicotinamide adenine dinucleotide - reduced + co2 c CO2 CO2 + succoa c Succinyl-CoA  (cytosol)

537. h c+nadh c+toctd2eACP c→nad c+ocdcaACP c (EAR180x__cytop), EC 1.3.1.9
   h c H+ + nadh c Nicotinamide adenine dinucleotide - reduced + toctd2eACP c Trans-octadec-2-enoyl-[acyl-carrier protein] => nad c Nicotinamide adenine dinucleotide + ocdcaACP c Octadecanoyl-ACP (n-C18:0ACP)  (cytosol)
   Genes: NP_215283 or NP_216000

538. h2o c+nad c+trdcal c→2.0h c+nadh c+trdca c (ALDD13__cytop)
   nad c Nicotinamide adenine dinucleotide + h2o c H2O H2O + trdcal c Tridecanal C13H26O => 2 h c H+ + nadh c Nicotinamide adenine dinucleotide - reduced + trdca c Tridecanoate C13H25O2  (cytosol)
   Genes: NP_215267 or YP_177953 or NP_214972 or NP_215703 or NP_214737 or NP_215282 or NP_214748 or NP_214661 or NP_216247 or NP_217374

539. h c+nadph c+t3c11vaceACP c→nadp c+octeACP c (EAR181y__cytop), EC 1.3.1.10
   h c H+ + nadph c Nicotinamide adenine dinucleotide phosphate - reduced + t3c11vaceACP c Trans-3-cis-11-vacceoyl-[acyl-carrier protein] => nadp c Nicotinamide adenine dinucleotide phosphate + octeACP c Cis-octadec-11-enoyl-[acyl-carrier protein] (n-C18:1)  (cytosol)
   Genes: NP_215283 or NP_216000

540. 1pyr5c c+2.0h c+nadph c→nadp c+pro L c (P5CR__cytop), EC 1.5.1.2
   2 h c H+ + nadph c Nicotinamide adenine dinucleotide phosphate - reduced + 1pyr5c c 1-Pyrroline-5-carboxylate => pro L c L-Proline + nadp c Nicotinamide adenine dinucleotide phosphate  (cytosol)
   Genes: NP_215014

541. nad c+pro L c→1pyr5c c+2.0h c+nadh c (PRO1x__cytop), EC 1.5.1.2, 1.5.99.8
   pro L c L-Proline + nad c Nicotinamide adenine dinucleotide => 2 h c H+ + nadh c Nicotinamide adenine dinucleotide - reduced + 1pyr5c c 1-Pyrroline-5-carboxylate  (cytosol)
   Genes: NP_215704

542. h2o c+nad c+oxptn c⇌2.0h c+nadh c+glutar c (OXPTNDH__cytop), EC 1.2.1.20
   nad c Nicotinamide adenine dinucleotide + h2o c H2O H2O + oxptn c 5-Oxopentanoate <=> 2 h c H+ + nadh c Nicotinamide adenine dinucleotide - reduced + glutar c Glutarate  (cytosol)
   Genes: NP_215267 or YP_177953 or NP_214972 or NP_214737 or NP_215282 or NP_214748 or NP_216247 or NP_217374

543. nad c+udpgalur c⇌2.0h c+nadh c+udpglcur c (GLA__cytop)
   nad c Nicotinamide adenine dinucleotide + udpgalur c UDPgalacturonate <=> 2 h c H+ + nadh c Nicotinamide adenine dinucleotide - reduced + udpglcur c UDP-D-glucuronate  (cytosol)
   Genes: NP_215015 or NP_217981 or YP_177737 or YP_178015 or NP_214626

544. atp c+r5p c⇌amp c+h c+prpp c (PRPPS__cytop), EC 2.7.6.1
   r5p c Alpha-D-Ribose 5-phosphate + atp c ATP C10H12N5O13P3 <=> amp c AMP C10H12N5O7P + h c H+ + prpp c 5-Phospho-alpha-D-ribose 1-diphosphate  (cytosol)
   Genes: NP_215533

545. h c+nadh c+tddec2eACP c→ddcaACP c+nad c (EAR120x__cytop)
   h c H+ + nadh c Nicotinamide adenine dinucleotide - reduced + tddec2eACP c Trans-Dodec-2-enoyl-[acyl-carrier protein] => nad c Nicotinamide adenine dinucleotide + ddcaACP c Dodecanoyl-ACP (n-C12:0ACP)  (cytosol)
   Genes: NP_215283 or NP_216000

546. nad c+sbt L c→h c+nadh c+srb L c (SBTD_L__cytop), EC 1.1.1.14
   nad c Nicotinamide adenine dinucleotide + sbt L c L Sorbitol C6H14O6 => h c H+ + nadh c Nicotinamide adenine dinucleotide - reduced + srb L c L Sorbose C6H12O6  (cytosol)
   Genes: NP_216411 or NP_216775 or NP_217561 or NP_217602 or NP_216046

547. glyald c+h2o c+nad c⇌glyc R c+2.0h c+nadh c (GLYALDDr__cytop), EC 1.2.1.3
   glyald c D-Glyceraldehyde + nad c Nicotinamide adenine dinucleotide + h2o c H2O H2O <=> 2 h c H+ + nadh c Nicotinamide adenine dinucleotide - reduced + glyc R c (R)-Glycerate  (cytosol)
   Genes: NP_215267 or YP_177953 or NP_214972 or NP_215703 or NP_215282 or NP_214737 or NP_214748 or NP_214661 or NP_217374 or NP_216247

548. 2h3oppan c+h c+nadh c⇌glyc R c+nad c (TRSARr__cytop), EC 1.1.1.60
   h c H+ + nadh c Nicotinamide adenine dinucleotide - reduced + 2h3oppan c 2-Hydroxy-3-oxopropanoate <=> glyc R c (R)-Glycerate + nad c Nicotinamide adenine dinucleotide  (cytosol)
   Genes: NP_215265 or NP_215284

549. atp c+glyc R c→2pg c+adp c+h c (GLYCK2__cytop), EC 2.7.1.165, 2.7.1.31
   glyc R c (R)-Glycerate + atp c ATP C10H12N5O13P3 => adp c ADP C10H12N5O10P2 + h c H+ + 2pg c D-Glycerate 2-phosphate  (cytosol)
   Genes: NP_216721

550. 2pg c⇌h2o c+pep c (ENO__cytop), EC 4.2.1.11
   2pg c D-Glycerate 2-phosphate <=> pep c Phosphoenolpyruvate + h2o c H2O H2O  (cytosol)
   Genes: NP_215539

551. acmana c+h2o c+pep c→acnam c+pi c (ACNPLYS__cytop), EC 2.5.1.56
   acmana c N-Acetyl-D-mannosamine + pep c Phosphoenolpyruvate + h2o c H2O H2O => pi c Phosphate + acnam c N-Acetylneuraminate  (cytosol)

552. malt c+pi c→glc D c+g1p B c (MPL__cytop), EC 2.4.1.8
   pi c Phosphate + malt c Maltose C12H22O11 => g1p B c Beta D Glucose 1 phosphate C6H11O9P + glc D c D-Glucose  (cytosol)
   Genes: NP_217918

553. atp c+glc D c→adp c+g6p c+h c (HEX1__cytop), EC 2.7.1.2, 2.7.1.1
   glc D c D-Glucose + atp c ATP C10H12N5O13P3 => adp c ADP C10H12N5O10P2 + h c H+ + g6p c D-Glucose 6-phosphate  (cytosol)
   Genes: NP_215164

554. g1p c⇌g6p c (PGMT__cytop), EC 5.4.2.8, 5.4.2.5, 5.4.2.2
   g1p c D-Glucose 1-phosphate <=> g6p c D-Glucose 6-phosphate  (cytosol)
   Genes: NP_217774 or NP_217825 or NP_217584 or NP_217958

555. g6p c→g6p B c (G6PI__cytop), EC 5.3.1.9, 5.1.3.15
   g6p c D-Glucose 6-phosphate => g6p B c Beta D glucose 6 phosphate C6H11O9P  (cytosol)
   Genes: NP_215461

556. g6p B c⇌f6p B c (G6PI2__cytop), EC 5.3.1.9
   g6p B c Beta D glucose 6 phosphate C6H11O9P <=> f6p B c Beta-D-Fructose 6-phosphate  (cytosol)
   Genes: NP_215461

557. g6p c+udpg c→h c+tre6p c+udp c (TRE6PS__cytop), EC 2.4.1.15
   udpg c UDPglucose + g6p c D-Glucose 6-phosphate => h c H+ + tre6p c Alpha,alpha'-Trehalose 6-phosphate + udp c UDP C9H11N2O12P2  (cytosol)
   Genes: NP_218007

558. dcyt c+h c+h2o c→duri c+nh4 c (DCYTD__cytop), EC 3.5.4.5
   h c H+ + dcyt c Deoxycytidine + h2o c H2O H2O => duri c Deoxyuridine + nh4 c Ammonium  (cytosol)
   Genes: NP_217832

559. h c+nadph c+t3c5ddeceACP c→cddec5eACP c+nadp c (EAR121y__cytop), EC 1.3.1.10
   h c H+ + nadph c Nicotinamide adenine dinucleotide phosphate - reduced + t3c5ddeceACP c Trans-3-cis-5-dodecenoyl-[acyl-carrier protein] => nadp c Nicotinamide adenine dinucleotide phosphate + cddec5eACP c Cis-dodec-5-enoyl-[acyl-carrier protein] (n-C12:1)  (cytosol)
   Genes: NP_215283 or NP_216000

560. asp L c+h c→ala B c+co2 c (ASP1DC__cytop), EC 4.1.1.15, 4.1.1.11
   h c H+ + asp L c L-Aspartate => ala B c Beta-Alanine + co2 c CO2 CO2  (cytosol)
   Genes: NP_218118

561. ala B c+atp c+pant R c→amp c+h c+pnto R c+ppi c (PANTS__cytop), EC 6.3.2.1
   ala B c Beta-Alanine + pant R c (R)-Pantoate + atp c ATP C10H12N5O13P3 => amp c AMP C10H12N5O7P + h c H+ + pnto R c (R)-Pantothenate + ppi c Diphosphate  (cytosol)
   Genes: NP_218119

562. h c+cmusa c→co2 c+am6sa c (PCLAD__cytop), EC 4.1.1.45
   h c H+ + cmusa c 2 Amino 3 carboxymuconate semialdehyde C7H6NO5 => co2 c CO2 CO2 + am6sa c 2-Aminomuconate 6-semialdehyde  (cytosol)

563. h2o c+nad c+am6sa c⇌2.0h c+nadh c+amuco c (AM6SAD__cytop), EC 1.2.1.32
   am6sa c 2-Aminomuconate 6-semialdehyde + nad c Nicotinamide adenine dinucleotide + h2o c H2O H2O <=> 2 h c H+ + nadh c Nicotinamide adenine dinucleotide - reduced + amuco c 2-Aminomuconate  (cytosol)

564. h c+nadph c+thex2eACP c→hexACP c+nadp c (EAR60y__cytop), EC 2.3.1.86
   h c H+ + nadph c Nicotinamide adenine dinucleotide phosphate - reduced + thex2eACP c Trans-Hex-2-enoyl-[acyl-carrier protein] => nadp c Nicotinamide adenine dinucleotide phosphate + hexACP c Hexanoyl-ACP (n-C6:0ACP)  (cytosol)
   Genes: NP_215283 or NP_216000

565. h c+hexACP c+malACP c→3ooctACP c+ACP c+co2 c (3OAS80__cytop), EC 2.3.1.86
   h c H+ + malACP c Malonyl-[acyl-carrier protein] + hexACP c Hexanoyl-ACP (n-C6:0ACP) => co2 c CO2 CO2 + ACP c Acyl carrier protein + 3ooctACP c 3-Oxooctanoyl-[acyl-carrier protein]  (cytosol)
   Genes: NP_216761 or NP_216762 or NP_215696

566. 3ocddec5eACP c+h c+nadph c→3hcddec5eACP c+nadp c (3OAR121__cytop), EC 1.1.1.100
   h c H+ + nadph c Nicotinamide adenine dinucleotide phosphate - reduced + 3ocddec5eACP c 3-oxo-cis-dodec-5-enoyl-[acyl-carrier protein] => nadp c Nicotinamide adenine dinucleotide phosphate + 3hcddec5eACP c (R)-3-hydroxy-cis-dodec-5-enoyl-[acyl-carrier protein]  (cytosol)
   Genes: NP_215279 or NP_217373 or NP_215999 or NP_215442 or NP_216060 or NP_218047 or NP_215201 or YP_177905 or NP_215283 or NP_216230 or NP_217573 or NP_215660 or NP_214998 or NP_215866 or NP_215366 or NP_216457 or NP_216444 or NP_218065 or NP_218076 or NP_218066 or NP_214662 or NP_217266 or NP_216518

567. nad c+rbt c⇌h c+nadh c+rbl D c (RBTDG__cytop), EC 1.1.1.56
   nad c Nicotinamide adenine dinucleotide + rbt c Ribitol <=> h c H+ + nadh c Nicotinamide adenine dinucleotide - reduced + rbl D c D-Ribulose  (cytosol)
   Genes: NP_215279 or NP_217373 or NP_215999 or NP_216060 or YP_177905 or NP_217573 or NP_215660 or NP_214998 or NP_215866 or NP_216457 or NP_216444 or NP_218076 or NP_217266 or NP_216518

568. h c+nadph c+copre6 c→nadp c+codhpre6 c (CPC6R__cytop), EC 1.3.1.54
   h c H+ + nadph c Nicotinamide adenine dinucleotide phosphate - reduced + copre6 c Cobalt-precorrin 6 => nadp c Nicotinamide adenine dinucleotide phosphate + codhpre6 c Cobalt-dihydro-precorrin 6  (cytosol)
   Genes: NP_216586

569. h c+tartr L c→co2 c+glyc R c (TARTDC__cytop), EC 4.1.1.73
   h c H+ + tartr L c L-tartrate => glyc R c (R)-Glycerate + co2 c CO2 CO2  (cytosol)
   Genes: NP_217511

570. 26dap M c+h c→co2 c+lys L c (DAPDC__cytop), EC 4.1.1.20
   h c H+ + 26dap M c Meso-2,6-Diaminoheptanedioate => co2 c CO2 CO2 + lys L c L-Lysine  (cytosol)
   Genes: NP_215809

571. atp c+lys L c+trnalys c→amp c+lystrna c+ppi c (LYSTRS__cytop), EC 6.1.1.6
   trnalys c TRNA(Lys) + lys L c L-Lysine + atp c ATP C10H12N5O13P3 => amp c AMP C10H12N5O7P + ppi c Diphosphate + lystrna c L-Lysine-tRNA (Lys)  (cytosol)
   Genes: NP_218115

572. akg c+gln L c+h c+nadph c→2.0glu L c+nadp c (GLUSy__cytop), EC 1.4.1.13
   akg c 2-Oxoglutarate + h c H+ + nadph c Nicotinamide adenine dinucleotide phosphate - reduced + gln L c L-Glutamine => 2 glu L c L-Glutamate + nadp c Nicotinamide adenine dinucleotide phosphate  (cytosol)

573. akg c+phe L c⇌glu L c+phpyr c (PHETA1__cytop), EC 2.6.1.57, 2.6.1.5, 2.6.1.1, 2.6.1.9
   akg c 2-Oxoglutarate + phe L c L-Phenylalanine <=> phpyr c Phenylpyruvate + glu L c L-Glutamate  (cytosol)
   Genes: NP_218082 or YP_177823 or NP_216118 or NP_216726 or NP_215373 or NP_218289

574. akg c+asp L c⇌glu L c+oaa c (ASPTA__cytop), EC 2.6.1.1
   akg c 2-Oxoglutarate + asp L c L-Aspartate <=> glu L c L-Glutamate + oaa c Oxaloacetate  (cytosol)
   Genes: NP_218082 or NP_214851 or NP_216810 or NP_214589 or NP_215373 or NP_215694

575. glu L c+acamoxm c→akg c+26dapime c (APTA1i__cytop)
   glu L c L-Glutamate + acamoxm c N Acetyl L 2 amino 6 oxopimelate C9H11NO6 => akg c 2-Oxoglutarate + 26dapime c N6 Acetyl LL 2 6 diaminopimelate C9H15N2O5  (cytosol)
   Genes: NP_218082 or NP_214851 or NP_216810 or NP_214589 or NP_215373 or NP_215694

576. akg c+ptrc c→4abutn c+glu L c (PTRCTA__cytop), EC 2.6.1.29, 2.6.1.82
   akg c 2-Oxoglutarate + ptrc c Putrescine => glu L c L-Glutamate + 4abutn c 4-Aminobutanal  (cytosol)
   Genes: NP_216171 or NP_217105 or NP_217846

577. 4abutn c+h2o c+nad c→4abut c+2.0h c+nadh c (ABUTD__cytop), EC 1.2.1.3, 1.2.1.19
   nad c Nicotinamide adenine dinucleotide + 4abutn c 4-Aminobutanal + h2o c H2O H2O => 4abut c 4-Aminobutanoate + 2 h c H+ + nadh c Nicotinamide adenine dinucleotide - reduced  (cytosol)
   Genes: NP_215267 or YP_177953 or NP_214972 or NP_215703 or NP_215282 or NP_214737 or NP_214748 or NP_214661 or NP_217374 or NP_216247

578. btnso c+h c+nadph c→btn c+h2o c+nadp c (BSORy__cytop)
   h c H+ + nadph c Nicotinamide adenine dinucleotide phosphate - reduced + btnso c D-biotin d-sulfoxide => btn c Biotin + nadp c Nicotinamide adenine dinucleotide phosphate + h2o c H2O H2O  (cytosol)
   Genes: NP_215958

579. 16.0h c+6.0malcoa c+11.0nadph c+ivcoa c→6.0co2 c+7.0coa c+5.0h2o c+11.0nadp c+fa9 c (KAS9__cytop), EC 2.3.1.41
   16 h c H+ + 11 nadph c Nicotinamide adenine dinucleotide phosphate - reduced + ivcoa c Isovaleryl-CoA + 6 malcoa c Malonyl CoA C24H33N7O19P3S => 6 co2 c CO2 CO2 + 11 nadp c Nicotinamide adenine dinucleotide phosphate + 5 h2o c H2O H2O + fa9 c Fatty acid (Iso-C17:1) + 7 coa c Coenzyme A  (cytosol)

580. 14.0h c+5.0malcoa c+10.0nadph c+ibcoa c→5.0co2 c+6.0coa c+4.0h2o c+10.0nadp c+fa1 c (KAS1__cytop), EC 2.3.1.41
   14 h c H+ + 10 nadph c Nicotinamide adenine dinucleotide phosphate - reduced + ibcoa c Isobutyryl-CoA + 5 malcoa c Malonyl CoA C24H33N7O19P3S => 5 co2 c CO2 CO2 + 10 nadp c Nicotinamide adenine dinucleotide phosphate + fa1 c Fatty acid (Iso-C14:0) + 4 h2o c H2O H2O + 6 coa c Coenzyme A  (cytosol)

581. h c+hpyr c+nadh c→glyc R c+nad c (HPYRRx__cytop), EC 1.1.1.81, 1.1.1.29, 1.1.1.26
   h c H+ + nadh c Nicotinamide adenine dinucleotide - reduced + hpyr c Hydroxypyruvate => glyc R c (R)-Glycerate + nad c Nicotinamide adenine dinucleotide  (cytosol)
   Genes: NP_215242

582. h2o c+nad c+octal c→2.0h c+nadh c+octa c (ALDD8__cytop), EC 1.2.1.3
   octal c Octanal C8H16O + nad c Nicotinamide adenine dinucleotide + h2o c H2O H2O => octa c Octanoate (n-C8:0) + 2 h c H+ + nadh c Nicotinamide adenine dinucleotide - reduced  (cytosol)
   Genes: NP_215267 or YP_177953 or NP_214972 or NP_215703 or NP_214737 or NP_215282 or NP_214748 or NP_214661 or NP_217374 or NP_216247

583. 25dkglcn c+h c+nadh c→5dglcn c+nad c (DKGLCNR2x__cytop)
   25dkglcn c 2,5-diketo-D-gluconate + h c H+ + nadh c Nicotinamide adenine dinucleotide - reduced => 5dglcn c 5-Dehydro-D-gluconate + nad c Nicotinamide adenine dinucleotide  (cytosol)
   Genes: NP_215242

584. gly c+nad c+thf c→co2 c+mlthf c+nadh c+nh4 c (GLYCL__cytop), EC 1.8.1.4, 1.4.4.2, 2.1.2.10
   gly c Glycine + nad c Nicotinamide adenine dinucleotide + thf c 5,6,7,8-Tetrahydrofolate => nadh c Nicotinamide adenine dinucleotide - reduced + co2 c CO2 CO2 + mlthf c 5,10-Methylenetetrahydrofolate + nh4 c Ammonium  (cytosol)

585. 3mob c+h2o c+mlthf c→2dhp c+thf c (MOHMT__cytop), EC 2.1.2.11
   3mob c 3-Methyl-2-oxobutanoate + mlthf c 5,10-Methylenetetrahydrofolate + h2o c H2O H2O => thf c 5,6,7,8-Tetrahydrofolate + 2dhp c 2-Dehydropantoate  (cytosol)
   Genes: NP_216741

586. ser L c+thf c⇌gly c+h2o c+mlthf c (GHMT2r__cytop), EC 2.1.2.1
   thf c 5,6,7,8-Tetrahydrofolate + ser L c L-Serine <=> gly c Glycine + mlthf c 5,10-Methylenetetrahydrofolate + h2o c H2O H2O  (cytosol)
   Genes: YP_177787 or NP_214584

587. gly c+h2o c+o2 c→glx c+h2o2 c+nh4 c (GLYO1__cytop), EC 1.4.3.3, 1.4.3.19
   gly c Glycine + h2o c H2O H2O + o2 c O2 O2 => h2o2 c Hydrogen peroxide + glx c Glyoxylate + nh4 c Ammonium  (cytosol)
   Genes: NP_214929

588. glx c+h c+nadph c→glyclt c+nadp c (GLYCLTDy__cytop), EC 1.1.1.79
   h c H+ + nadph c Nicotinamide adenine dinucleotide phosphate - reduced + glx c Glyoxylate => nadp c Nicotinamide adenine dinucleotide phosphate + glyclt c Glycolate C2H3O3  (cytosol)
   Genes: NP_215242

589. cys L c+gly c+h c+xu5p D c+achms c→4abut c+4mpetz c+ac c+co2 c+3.0h2o c+nh4 c+pyr c (THZPSN1_SC__cytop)
   h c H+ + xu5p D c D-Xylulose 5-phosphate + gly c Glycine + achms c O Acetyl L homoserine C6H11NO4 + cys L c L-Cysteine => 4abut c 4-Aminobutanoate + ac c Acetate + co2 c CO2 CO2 + 4mpetz c 4-Methyl-5-(2-phosphoethyl)-thiazole + pyr c Pyruvate + 3 h2o c H2O H2O + nh4 c Ammonium  (cytosol)

590. atp c+hco3 c+pyr c→adp c+h c+oaa c+pi c (PC__cytop), EC 6.4.1.1
   pyr c Pyruvate + atp c ATP C10H12N5O13P3 + hco3 c Bicarbonate => pi c Phosphate + adp c ADP C10H12N5O10P2 + h c H+ + oaa c Oxaloacetate  (cytosol)
   Genes: NP_217483

591. h c+h2mb4p c+nadh c→dmpp c+h2o c+nad c (DMPPS__cytop), EC 1.17.1.2
   h c H+ + nadh c Nicotinamide adenine dinucleotide - reduced + h2mb4p c 1-hydroxy-2-methyl-2-(E)-butenyl 4-diphosphate => nad c Nicotinamide adenine dinucleotide + dmpp c Dimethylallyl diphosphate + h2o c H2O H2O  (cytosol)
   Genes: YP_177967 or YP_177788

592. 2.0h2o c+nad c+pprdn c→h c+nadh c+5aptn c (PPRDNDH__cytop)
   nad c Nicotinamide adenine dinucleotide + pprdn c Piperideine + 2 h2o c H2O H2O => h c H+ + nadh c Nicotinamide adenine dinucleotide - reduced + 5aptn c 5-Aminopentanoate  (cytosol)
   Genes: NP_215265 or NP_215284

593. h c+nadph c+t3c9palmeACP c→hdeACP c+nadp c (EAR161y__cytop), EC 1.3.1.10
   h c H+ + nadph c Nicotinamide adenine dinucleotide phosphate - reduced + t3c9palmeACP c Trans-3-cis-9-palmitoleoyl-[acyl-carrier protein] => hdeACP c Cis-hexadec-9-enoyl-[acyl-carrier protein] (n-C16:1) + nadp c Nicotinamide adenine dinucleotide phosphate  (cytosol)
   Genes: NP_215283 or NP_216000

594. cdec3eACP c+h c+malACP c→3ocddec5eACP c+ACP c+co2 c (3OAS121__cytop), EC 2.3.1.41
   h c H+ + malACP c Malonyl-[acyl-carrier protein] + cdec3eACP c Cis-dec-3-enoyl-[acyl-carrier protein] (n-C10:1) => co2 c CO2 CO2 + ACP c Acyl carrier protein + 3ocddec5eACP c 3-oxo-cis-dodec-5-enoyl-[acyl-carrier protein]  (cytosol)
   Genes: NP_216761 or NP_216762

595. arab L c+h c+nadph c→nadp c+abt c (ARABR__cytop), EC 1.1.1.2, 1.1.1.21
   h c H+ + nadph c Nicotinamide adenine dinucleotide phosphate - reduced + arab L c L-Arabinose => abt c L Arabinitol C5H12O5 + nadp c Nicotinamide adenine dinucleotide phosphate  (cytosol)
   Genes: NP_217487

596. cytd c+h c+h2o c→nh4 c+uri c (CYTD__cytop), EC 3.5.4.5
   h c H+ + cytd c Cytidine + h2o c H2O H2O => uri c Uridine + nh4 c Ammonium  (cytosol)
   Genes: NP_217832

597. h2o c+uri c→rib D c+ura c (URIH__cytop), EC 3.2.2.3
   uri c Uridine + h2o c H2O H2O => rib D c D-Ribose + ura c Uracil  (cytosol)
   Genes: NP_217910

598. atp c+rib D c→adp c+h c+r5p c (RBK__cytop), EC 2.7.1.15
   rib D c D-Ribose + atp c ATP C10H12N5O13P3 => r5p c Alpha-D-Ribose 5-phosphate + adp c ADP C10H12N5O10P2 + h c H+  (cytosol)
   Genes: NP_216952

599. 2dhguln c+h c+nadph c→idon L c+nadp c (2DGULRy__cytop)
   h c H+ + nadph c Nicotinamide adenine dinucleotide phosphate - reduced + 2dhguln c 2-Dehydro-L-gulonate => nadp c Nicotinamide adenine dinucleotide phosphate + idon L c L-Idonate  (cytosol)
   Genes: NP_215242

600. g3p c+nad c+pi c⇌13dpg c+h c+nadh c (GAPD__cytop), EC 1.2.1.59, 1.2.1.12
   pi c Phosphate + g3p c Glyceraldehyde 3-phosphate + nad c Nicotinamide adenine dinucleotide <=> 13dpg c 3-Phospho-D-glyceroyl phosphate + h c H+ + nadh c Nicotinamide adenine dinucleotide - reduced  (cytosol)
   Genes: NP_215952

601. 3pg c+atp c⇌13dpg c+adp c (PGK__cytop), EC 2.7.2.3
   3pg c 3-Phospho-D-glycerate + atp c ATP C10H12N5O13P3 <=> 13dpg c 3-Phospho-D-glyceroyl phosphate + adp c ADP C10H12N5O10P2  (cytosol)
   Genes: NP_215953

602. mana c+nad c⇌fruur c+h c+nadh c (MANAO__cytop), EC 1.1.1.57
   nad c Nicotinamide adenine dinucleotide + mana c D-Mannonate <=> h c H+ + nadh c Nicotinamide adenine dinucleotide - reduced + fruur c D-Fructuronate  (cytosol)

603. glutrna c+h c+nadph c→glu1sa c+nadp c+trnaglu c (GLUTRR__cytop), EC 1.2.1.70
   h c H+ + nadph c Nicotinamide adenine dinucleotide phosphate - reduced + glutrna c L-Glutamyl-tRNA(Glu) => trnaglu c TRNA (Glu) + nadp c Nicotinamide adenine dinucleotide phosphate + glu1sa c L-Glutamate 1-semialdehyde  (cytosol)
   Genes: NP_215023

604. glu1sa c⇌5aop c (G1SAT__cytop), EC 5.4.3.8
   glu1sa c L-Glutamate 1-semialdehyde <=> 5aop c 5-Amino-4-oxopentanoate  (cytosol)
   Genes: NP_215038

605. 2.05aop c→h c+2.0h2o c+ppbng c (PPBNGS__cytop), EC 4.2.1.24
   2 5aop c 5-Amino-4-oxopentanoate => h c H+ + ppbng c Porphobilinogen + 2 h2o c H2O H2O  (cytosol)
   Genes: NP_215026

606. h c+hx2coa c+nadh c→hxcoa c+nad c (ACOAD2__cytop), EC 1.3.1.44
   h c H+ + nadh c Nicotinamide adenine dinucleotide - reduced + hx2coa c Trans-Hex-2-enoyl-CoA => hxcoa c Hexanoyl-CoA (n-C6:0CoA) + nad c Nicotinamide adenine dinucleotide  (cytosol)
   Genes: NP_215266 or NP_217655 or NP_215487 or NP_218021 or NP_218022 or NP_215862 or NP_216449 or NP_214914 or NP_215490 or NP_216195 or NP_217240 or NP_218060 or NP_218081 or NP_217305 or NP_217016 or NP_216450 or NP_218077 or NP_217791 or NP_218079

607. h2o c+nad c+hxdcal c→2.0h c+hdca c+nadh c (ALDD16__cytop), EC 1.2.1.5, 1.2.1.3, 1.2.1.48
   nad c Nicotinamide adenine dinucleotide + hxdcal c Hexadecanal C16H32O + h2o c H2O H2O => 2 h c H+ + nadh c Nicotinamide adenine dinucleotide - reduced + hdca c Hexadecanoate (n-C16:0)  (cytosol)
   Genes: NP_215267 or YP_177953 or NP_214972 or NP_215703 or NP_214737 or NP_215282 or NP_214748 or NP_214661 or NP_216247 or NP_217374

608. dad 2 c+h c+h2o c→din c+nh4 c (DADA__cytop), EC 3.5.4.4
   h c H+ + dad 2 c Deoxyadenosine + h2o c H2O H2O => din c Deoxyinosine + nh4 c Ammonium  (cytosol)
   Genes: NP_217830

609. h c+malACP c+tdeACP c→3ocpalm9eACP c+ACP c+co2 c (3OAS161__cytop), EC 2.3.1.41
   h c H+ + malACP c Malonyl-[acyl-carrier protein] + tdeACP c Cis-tetradec-7-enoyl-[acyl-carrier protein] (n-C14:1) => 3ocpalm9eACP c 3-oxo-cis-palm-9-eoyl-[acyl-carrier protein] + co2 c CO2 CO2 + ACP c Acyl carrier protein  (cytosol)
   Genes: NP_216761 or NP_216762

610. h c+nadph c+tpalm2eACP c→nadp c+palmACP c (EAR160y__cytop), EC 1.3.1.10
   h c H+ + nadph c Nicotinamide adenine dinucleotide phosphate - reduced + tpalm2eACP c Trans-Hexadec-2-enoyl-[acyl-carrier protein] => nadp c Nicotinamide adenine dinucleotide phosphate + palmACP c Palmitoyl-ACP (n-C16:0ACP)  (cytosol)
   Genes: NP_215283 or NP_216000

611. h c+malACP c+palmACP c→3ooctdACP c+ACP c+co2 c (3OAS180__cytop), EC 2.3.1.41
   h c H+ + malACP c Malonyl-[acyl-carrier protein] + palmACP c Palmitoyl-ACP (n-C16:0ACP) => 3ooctdACP c 3-Oxooctadecanoyl-[acyl-carrier protein] + co2 c CO2 CO2 + ACP c Acyl carrier protein  (cytosol)
   Genes: NP_216761 or NP_216762 or NP_215696

612. glu5p c+h c+nadh c→glu5sa c+nad c+pi c (G5SD2__cytop), EC 1.2.1.41
   glu5p c L-Glutamate 5-phosphate + h c H+ + nadh c Nicotinamide adenine dinucleotide - reduced => pi c Phosphate + nad c Nicotinamide adenine dinucleotide + glu5sa c L-Glutamate 5-semialdehyde  (cytosol)
   Genes: NP_216943

613. h2o c+nad c+mmalsa S c→2.0h c+nadh c+mmal c (ALDD4x__cytop)
   mmalsa S c S Methylmalonate semialdehyde C4H5O3 + nad c Nicotinamide adenine dinucleotide + h2o c H2O H2O => 2 h c H+ + nadh c Nicotinamide adenine dinucleotide - reduced + mmal c Methylmalonate C4H4O4  (cytosol)
   Genes: NP_215267 or YP_177953 or NP_214972 or NP_215703 or NP_214737 or NP_215282 or NP_214748 or NP_214661 or NP_216247 or NP_217374

614. h c+h2o c+5mcsn c→nh4 c+thym c (MCSNAH__cytop), EC 3.5.4.1
   h c H+ + 5mcsn c 5-Methylcytosine + h2o c H2O H2O => thym c Thymine C5H6N2O2 + nh4 c Ammonium  (cytosol)
   Genes: NP_218269

615. h c+nadh c+thex2eACP c→hexACP c+nad c (EAR60x__cytop)
   h c H+ + nadh c Nicotinamide adenine dinucleotide - reduced + thex2eACP c Trans-Hex-2-enoyl-[acyl-carrier protein] => nad c Nicotinamide adenine dinucleotide + hexACP c Hexanoyl-ACP (n-C6:0ACP)  (cytosol)
   Genes: NP_215283 or NP_216000

616. h2o c+nad c+dcal c→dca c+2.0h c+nadh c (ALDD10__cytop)
   nad c Nicotinamide adenine dinucleotide + dcal c Decanal C10H20O + h2o c H2O H2O => 2 h c H+ + nadh c Nicotinamide adenine dinucleotide - reduced + dca c Decanoate (n-C10:0)  (cytosol)
   Genes: NP_215267 or YP_177953 or NP_214972 or NP_215703 or NP_214737 or NP_215282 or NP_214748 or NP_214661 or NP_217374 or NP_216247

617. 25dkglcn c+h c+nadph c→5dglcn c+nadp c (DKGLCNR2y__cytop), EC 1.1.1.215
   25dkglcn c 2,5-diketo-D-gluconate + h c H+ + nadph c Nicotinamide adenine dinucleotide phosphate - reduced => 5dglcn c 5-Dehydro-D-gluconate + nadp c Nicotinamide adenine dinucleotide phosphate  (cytosol)
   Genes: NP_215242

618. 23ddhb c+nad c⇌23dhb c+h c+nadh c (DHBD__cytop), EC 1.3.1.28
   nad c Nicotinamide adenine dinucleotide + 23ddhb c 2,3-Dihydro-2,3-dihydroxybenzoate <=> h c H+ + nadh c Nicotinamide adenine dinucleotide - reduced + 23dhb c 2,3-Dihydroxybenzoate  (cytosol)
   Genes: NP_215279 or NP_217373 or NP_215999 or NP_217601 or NP_215442 or NP_218047 or NP_215201 or YP_177905 or NP_215283 or NP_217573 or NP_214998 or NP_215866 or NP_216457 or NP_216444 or NP_218076 or NP_218066 or NP_217266 or NP_216518

619. fad c+h c+nadph c→fadh2 c+nadp c (FADRx2__cytop), EC 1.5.1.30, 1.5.1.45
   h c H+ + nadph c Nicotinamide adenine dinucleotide phosphate - reduced + fad c Flavin adenine dinucleotide oxidized => nadp c Nicotinamide adenine dinucleotide phosphate + fadh2 c Flavin adenine dinucleotide reduced  (cytosol)

620. h c+nadph c+2dhglcn c→glcn c+nadp c (2DGLCNRy__cytop), EC 1.1.1.215
   h c H+ + nadph c Nicotinamide adenine dinucleotide phosphate - reduced + 2dhglcn c 2-Dehydro-D-gluconate => glcn c D-Gluconate + nadp c Nicotinamide adenine dinucleotide phosphate  (cytosol)
   Genes: NP_215242

621. h c+nadph c+o2 c+odecoa c→2.0h2o c+nadp c+ocdycacoa c (DESAT18_2__cytop)
   h c H+ + nadph c Nicotinamide adenine dinucleotide phosphate - reduced + o2 c O2 O2 + odecoa c Octadecenoyl-CoA (n-C18:1CoA) => nadp c Nicotinamide adenine dinucleotide phosphate + ocdycacoa c Octadecynoyl CoA n C182CoA C39H62N7O17P3S + 2 h2o c H2O H2O  (cytosol)

622. h c+mqn8 c+nadh c→mql8 c+nad c (NADH10__cytop)
   h c H+ + nadh c Nicotinamide adenine dinucleotide - reduced + mqn8 c Menaquinone 8 => mql8 c Menaquinol 8 + nad c Nicotinamide adenine dinucleotide  (cytosol)
   Genes: NP_214906 or NP_216370

623. dmso c+mql8 c→dms c+h2o c+mqn8 c (DMSOR1__cytop)
   mql8 c Menaquinol 8 + dmso c Dimethyl sulfoxide => mqn8 c Menaquinone 8 + dms c Dimethyl sulfide + h2o c H2O H2O  (cytosol)

624. lac L c+mqn8 c→mql8 c+pyr c (L_LACD3__cytop), EC 1.1.2.3
   mqn8 c Menaquinone 8 + lac L c L-Lactate => mql8 c Menaquinol 8 + pyr c Pyruvate  (cytosol)
   Genes: NP_216388 or NP_215208

625. h c+2.0h2o c+oaa c+pyr c→3.0o2 c+pime c (X00002__cytop)
   h c H+ + oaa c Oxaloacetate + pyr c Pyruvate + 2 h2o c H2O H2O => pime c Pimelate + 3 o2 c O2 O2  (cytosol)

626. glyc3p c+mqn8 c→dhap c+mql8 c (G3PD6__cytop)
   glyc3p c Glycerol 3-phosphate + mqn8 c Menaquinone 8 => mql8 c Menaquinol 8 + dhap c Dihydroxyacetone phosphate  (cytosol)

627. dhap c⇌g3p c (TPI__cytop), EC 5.3.1.1
   dhap c Dihydroxyacetone phosphate <=> g3p c Glyceraldehyde 3-phosphate  (cytosol)
   Genes: NP_215954

628. fdp c⇌dhap c+g3p c (FBA__cytop), EC 4.1.2.13
   fdp c D-Fructose 1,6-bisphosphate <=> g3p c Glyceraldehyde 3-phosphate + dhap c Dihydroxyacetone phosphate  (cytosol)
   Genes: NP_214877

629. g3p c+gln L c+r5p c→pydx5p c+unk2 BS c (PYRIS__cytop)
   r5p c Alpha-D-Ribose 5-phosphate + g3p c Glyceraldehyde 3-phosphate + gln L c L-Glutamine => pydx5p c Pyridoxal 5'-phosphate + unk2 BS c Unknown 2 C5H17O11NP  (cytosol)

630. h2o c+pydx5p c→pi c+pydx c (PYDXPP__cytop), EC 3.1.3.74
   pydx5p c Pyridoxal 5'-phosphate + h2o c H2O H2O => pi c Phosphate + pydx c Pyridoxal  (cytosol)

631. gsn c+pi c⇌gua c+r1p c (PUNP3__cytop), EC 2.4.2.1, 2.4.2.15
   pi c Phosphate + gsn c Guanosine <=> gua c Guanine + r1p c Alpha-D-Ribose 1-phosphate  (cytosol)
   Genes: NP_217824

632. pi c+xtsn c⇌r1p c+xan c (PUNP7__cytop), EC 2.4.2.1
   pi c Phosphate + xtsn c Xanthosine <=> r1p c Alpha-D-Ribose 1-phosphate + xan c Xanthine  (cytosol)
   Genes: NP_217824

633. atp c+r1p c→adp c+h c+r15bp c (R1PK__cytop)
   r1p c Alpha-D-Ribose 1-phosphate + atp c ATP C10H12N5O13P3 => adp c ADP C10H12N5O10P2 + h c H+ + r15bp c D-Ribose 1,5-bisphosphate  (cytosol)

634. adp c+h c+pep c→atp c+pyr c (PYK__cytop), EC 2.7.1.40
   adp c ADP C10H12N5O10P2 + h c H+ + pep c Phosphoenolpyruvate => pyr c Pyruvate + atp c ATP C10H12N5O13P3  (cytosol)
   Genes: NP_216761 or NP_216762 or NP_216133 or NP_215696

635. h c+nadph c+tdec2eACP c→dcaACP c+nadp c (EAR100y__cytop), EC 2.3.1.86
   tdec2eACP c Trans-Dec-2-enoyl-[acyl-carrier protein] + h c H+ + nadph c Nicotinamide adenine dinucleotide phosphate - reduced => nadp c Nicotinamide adenine dinucleotide phosphate + dcaACP c Decanoyl-ACP (n-C10:0ACP)  (cytosol)
   Genes: NP_215283 or NP_216000

636. 17.0h c+6.0malcoa c+12.0nadph c+2mbcoa c→6.0co2 c+7.0coa c+5.0h2o c+12.0nadp c+fa12 c (KAS12__cytop), EC 2.3.1.41
   2mbcoa c 2-Methylbutanoyl-CoA + 17 h c H+ + 12 nadph c Nicotinamide adenine dinucleotide phosphate - reduced + 6 malcoa c Malonyl CoA C24H33N7O19P3S => 6 co2 c CO2 CO2 + 12 nadp c Nicotinamide adenine dinucleotide phosphate + fa12 c Fatty acid (Anteiso-C17:0) + 5 h2o c H2O H2O + 7 coa c Coenzyme A  (cytosol)

637. h c+h2o c+25dhpp c→5apru c+nh4 c (DHPPDA__cytop)
   h c H+ + 25dhpp c 2 5 Diamino 6 hydroxy 4 5 phosphoribosylamino pyrimidine C9H14N5O8P + h2o c H2O H2O => 5apru c 5-Amino-6-(5'-phosphoribosylamino)uracil + nh4 c Ammonium  (cytosol)
   Genes: NP_215925

638. h c+nadh c+tmrs2eACP c→myrsACP c+nad c (EAR140x__cytop)
   h c H+ + nadh c Nicotinamide adenine dinucleotide - reduced + tmrs2eACP c Trans-Tetradec-2-enoyl-[acyl-carrier protein] => nad c Nicotinamide adenine dinucleotide + myrsACP c Myristoyl-ACP (n-C14:0ACP)  (cytosol)
   Genes: NP_215283 or NP_216000

639. nad c+nadph c→nadh c+nadp c (NADTRHD__cytop), EC 1.6.1.1, 1.6.1.2, 1.6.1.3
   nadph c Nicotinamide adenine dinucleotide phosphate - reduced + nad c Nicotinamide adenine dinucleotide => nadh c Nicotinamide adenine dinucleotide - reduced + nadp c Nicotinamide adenine dinucleotide phosphate  (cytosol)
   Genes: NP_217229 or NP_217820 or YP_177756 or YP_177910 or NP_214976

640. h c+nadh c+q8 c→nad c+q8h2 c (NADH5__cytop)
   h c H+ + nadh c Nicotinamide adenine dinucleotide - reduced + q8 c Ubiquinone-8 => nad c Nicotinamide adenine dinucleotide + q8h2 c Ubiquinol-8  (cytosol)
   Genes: NP_214906 or NP_216370

641. betald c+h2o c+nad c→glyb c+2.0h c+nadh c (BETALDHx__cytop), EC 1.2.1.8
   nad c Nicotinamide adenine dinucleotide + betald c Betaine aldehyde + h2o c H2O H2O => 2 h c H+ + nadh c Nicotinamide adenine dinucleotide - reduced + glyb c Glycine betaine  (cytosol)
   Genes: NP_215267 or YP_177953 or NP_214972 or NP_215703 or NP_214737 or NP_215282 or NP_214748 or NP_214661 or NP_216247 or NP_217374